Porphyrin and chlorophyll metabolism in Helicobacter pylori oki112
Subsystem of 1382921.3 (emmamglass/PATHGENN), a genome-scale metabolic model of Helicobacter pylori oki112. It holds 13 reactions and 14 genes.
The model file names no subsystems; reactions are grouped by the subsystem or pathway that their identifiers have in BiGG, VMH, KEGG or MetaCyc, so a group may be only a fragment of its pathway.
Identifiers like pth:PTH_0951 are KEGG genes, often of other species, which seem to stand in for this genome's matching genes.

1. S-Adenosyl-L-Methionine:Cobalt-Precorrin-5B (C1)-Methyltransferase (rxn07587_c), EC 2.1.1.195
   Cobalt-precorrin 5B + S-Adenosyl-L-methionine <-> Cobalt-precorrin 6 + S-Adenosyl-homocysteine + H+  (cytosol)
   Genes: pth:PTH_0951 or fpra:CG447_11805

2. Anaerobic Cobalt Chelatase (rxn37661_c), EC 4.99.1.3
   Co2+ + Sirohydrochlorin <-> Cobalt-precorrin 2 + 2 H+  (cytosol)
   Genes: kal:KALB_1452

3. CobT (rxn38087_c), EC 2.4.2.21
   Nicotinate ribonucleotide + Dimethylbenzimidazole <-> Niacin + alpha-Ribazole 5'-phosphate + H+  (cytosol)
   Genes: bpsa:BBU_1201

4. RXN-10642 (rxn35415_c), EC 4.1.1.37
   UroporphyrinogenI + 4 H+ -> CoproporphyrinogenI + 4 CO2  (cytosol)
   Genes: hpyc:HPOKI112_04020

5. Magnesium-protoporphyrin IX chelatase (rxn38539_c), EC 6.6.1.1
   Mg + Protoporphyrin + H2O + ATP <-> Mg-protoporphyrin IX + ADP + Phosphate + 3 H+  (cytosol)
   Genes: stq:Spith_1491

6. (S)-4-Amino-5-oxopentanoate 4,5-aminomutase (rxn38136_c), EC 5.4.3.8
   L-Glutamate1-semialdehyde <-> 5-Aminolevulinate  (cytosol)
   Genes: hpyc:HPOKI112_01820

7. 5-Aminolevulinate hydro-lyase(adding 5-aminolevulinate and (rxn28081_c), EC 4.2.1.24
   2 5-Aminolevulinate -> 2 H2O + H+ + Porphobilinogen  (cytosol)
   Genes: hpyc:HPOKI112_01115

8. (4-[2-carboxyethyl]-3-[carboxymethyl]pyrrol-2-yl)methyltransferase (hydrolysing) (rxn30743_c), EC 2.5.1.61, 4.3.1.8
   4 Porphobilinogen + H2O -> Hydroxymethylbilane + 4 NH3  (cytosol)
   Genes: hpyc:HPOKI112_01485

9. Hydroxymethylbilane hydro-lyase(cyclizing) (rxn31104_c), EC 4.2.1.75
   Hydroxymethylbilane <-> H2O + UroporphyrinogenIII  (cytosol)
   Genes: hpyc:HPOKI112_06505

10. Uroporphyrinogen Iii Decarboxylase (rxn27432_c), EC 4.1.1.37
   UroporphyrinogenIII + 4 H+ -> CoproporphyrinogenIII + 4 CO2  (cytosol)
   Genes: hpyc:HPOKI112_04020

11. Coproporphyrinogen-Iii:S-Adenosyl-L-Methionine Oxidoreductase(Decarboxylating) (rxn32318_c), EC 1.3.98.3, 1.3.99.22
   2 S-Adenosyl-L-methionine + CoproporphyrinogenIII <-> ProtoporphyrinogenIX + 2 5'-Deoxyadenosine + 2 CO2 + 2 L-Methionine  (cytosol)
   Genes: hpyc:HPOKI112_03715 or hph:HPLT_06135

12. Ferroxidase, Iron Ii:Oxygen Oxidoreductase (rxn31826_c), EC 1.16.3.1
   4 Fe2+ + O2 + 4 H+ <-> 4 fe3 + 2 H2O  (cytosol)
   Genes: saci:Sinac_7157

13. FCLT (rxn30378_c), EC 4.99.1.1
   Protoporphyrin + Fe2+ <-> Heme + 2 H+  (cytosol)
   Genes: hpyb:HPOKI102_05655

Genes: pth:PTH_0951, fpra:CG447_11805, kal:KALB_1452, hpyc:HPOKI112_01485, bpsa:BBU_1201, hpyc:HPOKI112_04020, hpyc:HPOKI112_06505, stq:Spith_1491, hpyc:HPOKI112_01820, hpyc:HPOKI112_03715, hph:HPLT_06135, hpyc:HPOKI112_01115, saci:Sinac_7157, hpyb:HPOKI102_05655